# Pentose and glucuronate interconversions - Acinetobacter baumannii AB0057
KEGG pathway abn00040
Organism: Acinetobacter baumannii AB0057 (Prokaryotes > Bacteria > other Gammaproteobacteria > Acinetobacter)
Genes are placed on KEGG's reference pathway by orthology. The organism may not use every step.
Class: Metabolism > Carbohydrate metabolism

Reactions
UDP-glucose <=> UDP-glucuronate. UDP-glucose + H2O + 2 NAD+ <=> UDP-glucuronate + 2 NADH + 2 H+ (R00286, EC 1.1.1.22). Catalysed by UDPglucose 6-dehydrogenase: ugd (AB57_06155).
D-Glucose 1-phosphate => UDP-glucose. UTP + D-Glucose 1-phosphate <=> Diphosphate + UDP-glucose (R00289, EC 2.7.7.9). Catalysed by UTP--glucose-1-phosphate uridylyltransferase: galU (AB57_06150).
D-Xylonate <=> 2-Dehydro-3-deoxy-D-xylonate. D-Xylonate <=> 2-Dehydro-3-deoxy-D-xylonate + H2O (R02429, EC 4.2.1.82). Catalysed by xylonate dehydratase: AB57_2123.
2,5-Dioxopentanoate => 2-Oxoglutarate. 2,5-Dioxopentanoate + NADP+ + H2O <=> 2-Oxoglutarate + NADPH + H+ (R00264, EC 1.2.1.26). Catalysed by 2,5-dioxopentanoate dehydrogenase: AB57_2172, AB57_2124, AB57_1515, AB57_1186.
D-Ribulose 5-phosphate <=> D-Xylulose 5-phosphate (R01529, EC 5.1.3.1). Catalysed by ribulose-phosphate 3-epimerase: AB57_0753.
D-Ribulose 1-phosphate <=> Glycerone phosphate + Glycolaldehyde (R12696, EC 4.1.2.17). Catalysed by L-fuculose-phosphate aldolase: AB57_0241.
